A KEGG organism pathway
Organism: Escherichia sp. F1 (Prokaryotes > Bacteria > Enterobacteria > Escherichia)
The steps and any description are KEGG's general ones. This genome's genes are matched to them by orthology.
Only part of this genome's gene assignments is listed here.

[Reaction sequence 1]
1) D-Fructose 6-phosphate <=> D-Mannose 6-phosphate. D-Mannose 6-phosphate <=> D-Fructose 6-phosphate (R00772, EC 5.3.1.8). Catalysed by mannose-6-phosphate isomerase: manA (ACK8NJ_11180).
2) D-Mannose 6-phosphate <=> D-Mannose 1-phosphate (R01818, EC 5.4.2.8). Catalysed by phosphomannomutase: cpsG (ACK8NJ_09030), cpsG (ACK8NJ_09080).
3) D-Mannose 1-phosphate => GDP-mannose. GTP + D-Mannose 1-phosphate <=> Diphosphate + GDP-mannose (R00885, EC 2.7.7.13). Catalysed by mannose-1-phosphate guanylyltransferase: cpsB (ACK8NJ_09025), cpsB (ACK8NJ_09075).

[Reaction sequence 2]
1) GDP-mannose => GDP-4-dehydro-6-deoxy-D-mannose. GDP-mannose <=> GDP-4-dehydro-6-deoxy-D-mannose + H2O (R00888, EC 4.2.1.47). Catalysed by GDPmannose 4,6-dehydratase: gmd (ACK8NJ_09005).
2) GDP-4-dehydro-6-deoxy-D-mannose => GDP-L-fucose. GDP-L-fucose + NADP+ <=> GDP-4-dehydro-6-deoxy-D-mannose + NADPH + H+ (R05692, EC 1.1.1.271). Catalysed by GDP-L-fucose synthase: fcl (ACK8NJ_09010).

[Further reactions]
- D-Fructose 6-phosphate => D-Fructose 1,6-bisphosphate. ATP + D-Fructose 6-phosphate <=> ADP + D-Fructose 1,6-bisphosphate (R00756, EC 2.7.1.11). Catalysed by 6-phosphofructokinase 1: pfkA (ACK8NJ_22715); 6-phosphofructokinase 2: pfkB (ACK8NJ_10610).
- D-Fructose 1,6-bisphosphate => D-Fructose 6-phosphate. D-Fructose 1,6-bisphosphate + H2O <=> D-Fructose 6-phosphate + Orthophosphate (R00762, EC 3.1.3.11). Catalysed by fructose-1,6-bisphosphatase II: glpX (ACK8NJ_04260), glpX (ACK8NJ_22670); fructose-1,6-bisphosphatase I: fbp (ACK8NJ_20665).
- D-Fructose 1,6-bisphosphate <=> D-Glyceraldehyde 3-phosphate. D-Fructose 1,6-bisphosphate <=> Glycerone phosphate + D-Glyceraldehyde 3-phosphate (R01068, EC 4.1.2.13). Catalysed by fructose-bisphosphate aldolase, class II: fbaA (ACK8NJ_04285); fructose-bisphosphate aldolase, class I: fbaB (ACK8NJ_08800).
- D-Glyceraldehyde 3-phosphate <=> Glycerone phosphate (R01015, EC 5.3.1.1). Catalysed by triosephosphate isomerase (TIM): tpiA (ACK8NJ_22700).
- D-Fructose 1-phosphate <=> Glycerone phosphate + D-Glyceraldehyde (R02568, EC 4.1.2.13). Catalysed by fructose-bisphosphate aldolase, class II: fbaA; fructose-bisphosphate aldolase, class I: fbaB.
- D-Fructose 1-phosphate => D-Fructose 1,6-bisphosphate. ATP + D-Fructose 1-phosphate <=> ADP + D-Fructose 1,6-bisphosphate (R13203, EC 2.7.1.56). Catalysed by 1-phosphofructokinase: fruK (ACK8NJ_08415).
- D-Fructose => D-Fructose 1-phosphate. Protein N(pi)-phospho-L-histidine + D-Fructose <=> Protein histidine + D-Fructose 1-phosphate (R03232, EC 2.7.1.202). Catalysed by fructose PTS system EIIBC or EIIC component: fruA (ACK8NJ_08420).
- D-Mannose => D-Mannose 6-phosphate. Protein N(pi)-phospho-L-histidine + D-Mannose <=> Protein histidine + D-Mannose 6-phosphate (R02630, EC 2.7.1.191). Catalysed by mannose PTS system EIIAB component: manX (ACK8NJ_10125); mannose PTS system EIIC component: manY (ACK8NJ_10120); mannose PTS system EIID component: manZ (ACK8NJ_10115).
- L-Rhamnulose => L-Rhamnulose 1-phosphate. ATP + L-Rhamnulose <=> ADP + L-Rhamnulose 1-phosphate (R03014, EC 2.7.1.5). Catalysed by rhamnulokinase: rhaB (ACK8NJ_22770).
- L-Rhamnulose 1-phosphate => (S)-Lactaldehyde + Glycerone phosphate. L-Rhamnulose 1-phosphate <=> Glycerone phosphate + (S)-Lactaldehyde (R02263, EC 4.1.2.19). Catalysed by rhamnulose-1-phosphate aldolase: rhaD (ACK8NJ_22780).
- L-Rhamnonate => 2-Dehydro-3-deoxy-L-rhamnonate. L-Rhamnonate <=> 2-Dehydro-3-deoxy-L-rhamnonate + H2O (R03774, EC 4.2.1.90). Catalysed by L-rhamnonate dehydratase: rhmD (ACK8NJ_07775).
- 2-Dehydro-3-deoxy-L-rhamnonate => (S)-Lactaldehyde. 2-Dehydro-3-deoxy-L-rhamnonate <=> (S)-Lactaldehyde + Pyruvate (R02261, EC 4.1.2.53). Catalysed by 2-dehydro-3-deoxy-L-rhamnonate aldolase: yfaU (ACK8NJ_07785).
- alpha-D-Glucose <=> D-Fructose (R00878, EC 5.3.1.5). Catalysed by xylose isomerase: xylA (ACK8NJ_00745).
- D-Sorbitol => Sorbitol 6-phosphate. Protein N(pi)-phospho-L-histidine + D-Sorbitol <=> Protein histidine + Sorbitol 6-phosphate (R05820, EC 2.7.1.198). Catalysed by glucitol/sorbitol PTS system EIIA component: srlB (ACK8NJ_05440); glucitol/sorbitol PTS system EIIB component: srlE (ACK8NJ_05445); glucitol/sorbitol PTS system EIIC component: srlA (ACK8NJ_05450).
- L-Fucose <=> L-Fuculose (R03163, EC 5.3.1.25, 5.3.1.3). Catalysed by L-fucose/D-arabinose isomerase: fucI (ACK8NJ_04990).
- L-Fuculose => L-Fuculose 1-phosphate. ATP + L-Fuculose <=> ADP + L-Fuculose 1-phosphate (R03241, EC 2.7.1.51). Catalysed by L-fuculokinase: fucK (ACK8NJ_04985).
- L-Fuculose 1-phosphate => (S)-Lactaldehyde + Glycerone phosphate. L-Fuculose 1-phosphate <=> Glycerone phosphate + (S)-Lactaldehyde (R02262, EC 4.1.2.17). Catalysed by L-fuculose-phosphate aldolase: fucA (ACK8NJ_05000).
- D-Allose => D-Allose 6-phosphate. ATP + D-Allose <=> ADP + D-Allose 6-phosphate (R03576, EC 2.7.1.55). Catalysed by allose kinase: alsK (ACK8NJ_21845).
- D-Allose 6-phosphate <=> D-Allulose 6-phosphate (R09030, EC 5.3.1.6). Catalysed by ribose 5-phosphate isomerase B: rpiB (ACK8NJ_21815).
- D-Allulose 6-phosphate <=> D-Fructose 6-phosphate (R09031, EC 5.1.3.-). Catalysed by D-allulose-6-phosphate 3-epimerase: alsE (ACK8NJ_21840).
- L-Fucose => L-Fucono-1,5-lactone. L-Fucose + NAD+ <=> L-Fucono-1,5-lactone + NADH + H+ (R08926, EC 1.1.1.122). Catalysed by D-threo-aldose 1-dehydrogenase: ACK8NJ_19935.
- alpha-L-Fucopyranose <=> beta-L-Fucopyranose (R10764, EC 5.1.3.29). Catalysed by L-fucose mutarotase: fucU (ACK8NJ_04980).
- D-Mannitol 1-phosphate <=> D-Fructose 6-phosphate. D-Mannitol 1-phosphate + NAD+ <=> D-Fructose 6-phosphate + NADH + H+ (R00758, EC 1.1.1.17). Catalysed by mannitol-1-phosphate 5-dehydrogenase: mtlD (ACK8NJ_00585).
- D-Mannitol 1-phosphate <=> Mannitol. D-Mannitol 1-phosphate + H2O <=> Mannitol + Orthophosphate (R02167, EC 3.1.3.22). Catalysed by mannitol-1-/sugar-/sorbitol-6-phosphatase: hxpA (ACK8NJ_07560); mannitol-1-/sugar-/sorbitol-6-/2-deoxyglucose-6-phosphatase: hxpB (ACK8NJ_10590).
- Mannitol => D-Mannitol 1-phosphate. Protein N(pi)-phospho-L-histidine + Mannitol <=> Protein histidine + D-Mannitol 1-phosphate (R02704, EC 2.7.1.197). Catalysed by mannitol PTS system EIIA component: cmtB (ACK8NJ_04245); mannitol PTS system EIICBA or EIICB component: mtlA (ACK8NJ_00590), cmtA (ACK8NJ_04250).

This pathway is Fructose and mannose metabolism - Escherichia sp. F1.
KEGG pathway esf00051
Class: Metabolism > Carbohydrate metabolism

[Modules complete in this genome]
- GDP-L-Fuc biosynthesis, GDP-Man => GDP-L-Fuc (M01016)
- GDP-Man biosynthesis, Fru-6P => GDP-Man (M01000)
